One subsystem of iYL1228 strain model KP12782, a genome-scale metabolic model of Klebsiella pneumoniae strain KP12782: 17 reactions and 20 genes.

- L-Aspartate + ATP C10H12N5O13P3 <=> 4-Phospho-L-aspartate + ADP C10H12N5O10P2 in the cytosol. Aspartate kinase (EC 2.7.2.4), encoded by lysC [KPN_04412] or thrA [KPN_00002] or metL [KPN_04234].
- L-Aspartate 4-semialdehyde + NADP+ + Phosphate <=> 4-Phospho-L-aspartate + H+ + NADPH in the cytosol. Aspartate-semialdehyde dehydrogenase (EC 1.2.1.11), encoded by asd [KPN_03799].
- L-Allo-threonine + NADP+ <=> L-2-Amino-3-oxobutanoate + H+ + NADPH in the cytosol. L-allo-threonine dehydrogenase (EC 1.1.1.381), encoded by ydfG [KPN_01590].
- L-Homoserine + NADP+ <=> L-Aspartate 4-semialdehyde + H+ + NADPH in the cytosol. Homoserine dehydrogenase (NADPH) (EC 1.1.1.3), encoded by metL [KPN_04234] or thrA [KPN_00002].
- L-Aspartate 4-semialdehyde + Pyruvate => 2,3-Dihydrodipicolinate + 2 H2O + H+ in the cytosol. Dihydrodipicolinate synthase, encoded by dapA [KPN_02812].
- 2,3-Dihydrodipicolinate + H+ + NADPH => NADP+ + 2,3,4,5-Tetrahydrodipicolinate in the cytosol. Dihydrodipicolinate reductase (NADPH) (EC 1.3.1.26), encoded by dapB [KPN_00039].
- H2O + Succinyl-CoA + 2,3,4,5-Tetrahydrodipicolinate => CoA + N-Succinyl-2-L-amino-6-oxoheptanedioate in the cytosol. Tetrahydrodipicolinate succinylase (EC 2.3.1.117), encoded by dapD [KPN_00179].
- 2-Oxoglutarate + N-Succinyl-LL-2,6-diaminoheptanedioate <=> L-Glutamate + N-Succinyl-2-L-amino-6-oxoheptanedioate in the cytosol. Succinyldiaminopimelate transaminase (EC 2.6.1.17), encoded by argD [KPN_03745] or KPN_01493 or argD [KPN_01221].
- ATP C10H12N5O13P3 + L-Homoserine => ADP C10H12N5O10P2 + H+ + O-Phospho-L-homoserine in the cytosol. Homoserine kinase (EC 2.7.1.39), encoded by thrB [KPN_00003].
- H2O + O-Phospho-L-homoserine => Phosphate + L-Threonine in the cytosol. Threonine synthase (EC 4.2.3.1), encoded by thrC [KPN_00004].
- L-Threonine => Acetaldehyde + Glycine in the cytosol. Threonine aldolase (EC 4.1.2.48, 4.1.2.5), encoded by glyA [KPN_02876] or ltaE [KPN_00903].
- H2O + L-Threonine O-3-phosphate => Phosphate + L-Threonine in the periplasm. Phospho-L-threonine phosphatase (periplasmic) (EC 3.1.3), encoded by aphA [KPN_04442].
- H2O + N-Succinyl-LL-2,6-diaminoheptanedioate => LL-2,6-Diaminoheptanedioate + Succinate in the cytosol. Succinyl-diaminopimelate desuccinylase (EC 3.5.1.18), encoded by dapE [KPN_02805].
- LL-2,6-Diaminoheptanedioate <=> Meso-2,6-Diaminoheptanedioate in the cytosol. Diaminopimelate epimerase (EC 5.1.1.7), encoded by dapF [KPN_04308].
- Meso-2,6-Diaminoheptanedioate + H+ => CO2 + L-Lysine in the cytosol. Diaminopimelate decarboxylase (EC 4.1.1.20), encoded by lysA [KPN_03252].
- H+ + L-Lysine => 1,5-Diaminopentane + CO2 in the cytosol. Lysine decarboxylase (EC 4.1.1.18), encoded by cadA [KPN_00500] or ldcC [KPN_00199].
- L-Allo-threonine => Acetaldehyde + Glycine in the cytosol. L-allo-Threonine Aldolase, encoded by ltaE [KPN_00903] or glyA [KPN_02876].

Genes: asd, lysC, thrA, metL, ydfG, lysA, dapF, dapB, dapA, thrB, cadA, ldcC, aphA, dapE, argD, KPN_01493, dapD, ltaE, glyA, thrC

Subsystem: Threonine and Lysine Metabolism